iCTH775 (maranasgroup/iCTH669): Nucleotides
Organism: an organism or community that the file does not name
3 reactions and 4 genes.
The model file names no subsystems; reactions are grouped by the subsystem or pathway that their identifiers have in BiGG, VMH, KEGG or MetaCyc, so a group may be only a fragment of its pathway.

1. Sulfate adenylyltransferase, EC 2.7.7.4
   ATP_c + Sulfate_c → APS_c + PPi_c  (cytosol)
   Genes: CLO1313_RS00635_CDS_1 or CLO1313_RS00630_CDS_1

2. Cytidylate kinase (dCMP),nuclear, EC 2.7.4.14
   ATP_c + dCMP_c + H plus c → ADP_c + dCDP_c  (cytosol)
   Genes: CLO1313_RS07665_CDS_1

3. Nucleoside-diphosphate kinase (ATP:dIDP), EC 2.7.4.6
   ATP_c + dIDP_c → ADP_c + dITP_c  (cytosol)
   Genes: Cthe_0716